One subsystem of AGORA2 Salmonella enterica subsp enterica serovar Agona str 30 H 04, a genome-scale metabolic model of Salmonella enterica subsp enterica serovar Agona str 30 H 04, version 2.01: 9 reactions and 11 genes.

1. Ferrochelatase, Cytosol
   Fe2+ + Protoporphyrin → 2 H+ + Protoheme  (cytosol)
   Genes: SA30_RS05085
   MetaNetX MNXR70157

2. Heme O synthase, EC 2.5.1.-
   Farnesyl diphosphate + H2O + Protoheme → Heme O + Diphosphate  (cytosol)
   Genes: SA30_RS18120
   MetaNetX MNXR83103

3. glutamate-1-semialdehyde aminotransferase, EC 5.4.3.8
   L-Glutamate 1-semialdehyde ⇌ 5-Amino-4-oxopentanoate  (cytosol)
   Genes: SA30_RS21215
   MetaNetX MNXR2422

4. Porphobilinogen Synthase, EC 4.2.1.24
   2 5-Amino-4-oxopentanoate → 2 H2O + H+ + Porphobilinogen  (cytosol)
   Genes: SA30_RS17785
   Rhea 24067; KEGG R00036; MetaNetX MNXR103095

5. Hydroxymethylbilane Synthase, EC 2.5.1.61, 4.3.1.8
   H2O + 4 Porphobilinogen → Hydroxymethylbilane + 4 Ammonium  (cytosol)
   Genes: SA30_RS19975
   Rhea 13188; KEGG R00084; MetaNetX MNXR100658

6. Uroporphyrinogen-Iii Synthase, EC 4.2.1.75
   Hydroxymethylbilane → H2O + Uroporphyrinogen III  (cytosol)
   Genes: (WP_000025495.1 or SA30_RS19980) or (SA30_RS17775 or WP_000107078.1)
   KEGG R03165; MetaNetX MNXR105139

7. Uroporphyrinogen Decarboxylase (Uroporphyrinogen Iii), EC 4.1.1.37
   4 H+ + Uroporphyrinogen III → 4 CO2 + Coproporphyrinogen III  (cytosol)
   Genes: SA30_RS23750
   KEGG R03197; MetaNetX MNXR105140

8. Coproporphyrinogen Oxidase (O2 Required), EC 1.3.3.3
   Coproporphyrinogen III + 2 H+ + O2 → 2 CO2 + 2 H2O + Protoporphyrinogen IX  (cytosol)
   Genes: SA30_RS10850
   Rhea 18260; KEGG R03220; MetaNetX MNXR96880

9. uroporphyrinogen decarboxylase (uroporphyrinogen I), EC 4.1.1.37
   UroporphyrinogenI + 4 H+ → 4 CO2 + Coproporphyrinogen I  (cytosol)
   Genes: SA30_RS23750
   MetaNetX MNXR5289

Genes: SA30_RS10850, SA30_RS05085, SA30_RS21215, SA30_RS18120, SA30_RS19975, SA30_RS17785, WP_000025495.1, SA30_RS19980, SA30_RS17775, WP_000107078.1, SA30_RS23750

Subsystem: Heme synthesis